phaeogem Thalassiosira pseudonana: NAD(P)/NADPH interconversion
Organism: Thalassiosira pseudonana
4 reactions and 34 genes.

1. inorganic polyphosphate/ATP-NAD kinase (NAD-KIN-RXN)
   NAD+ + ATP -> H+ + NADP+ + ADP  (cytosol)
   Genes: (THAPSDRAFT_34851) or (THAPSDRAFT_264364) or (THAPSDRAFT_261744)

2. nadh-ubiquinone oxidoreductase (NADH-DEHYDROG-A-RXN)
   NADH [cytosol] + a ubiquinone [cytosol] + 5 H+ [cytosol] <-> 4 H+ [extracellular] + NAD+ [cytosol] + a ubiquinol [cytosol]
   Genes: (THAPSDRAFT_38261) or (THAPSDRAFT_26002) or (THAPSDRAFT_38602) or (THAPSDRAFT_34357) or (THAPSDRAFT_264905) or (THAPSDRAFT_735) or (THAPSDRAFT_8838) or (THAPSDRAFT_34739) or (THAPSDRAFT_31932) or (THAPSDRAFT_25246) or (THAPSDRAFT_4452) or (THAPSDRAFT_29850) or (THAPSDRAFT_38312 and THAPSDRAFT_6361) or (THAPSDRAFT_25692) or (THAPS_35642) or (THAPSDRAFT_36673) or (THAPSDRAFT_24132) or (THAPSDRAFT_2454) or (THAPS_6704) or (THAPSDRAFT_687) or (THAPSDRAFT_23249) or (THAPSDRAFT_21599) or (THAPSDRAFT_24653) or (THAPSDRAFT_264347) or (THAPSDRAFT_1833) or (THAPSDRAFT_18846)

3. ATP:NADH 2'-phosphotransferase (NADH-KINASE-RXN)
   NADH + ATP -> H+ + NADPH + ADP  (cytosol)
   Genes: (THAPSDRAFT_264364) or (THAPSDRAFT_34851)

4. NNT NAD transhydrogenase (PYRNUTRANSHYDROGEN-RXN)
   NAD+ + NADPH <-> NADH + NADP+  (cytosol)
   Genes: (THAPSDRAFT_33859) or (THAPSDRAFT_21619) or (THAPSDRAFT_8524) or (THAPSDRAFT_268657)